Path2Models BMID000000142277: Glycerophospholipid metabolism
Organism: Lactococcus lactis subsp. cremoris UC509.9
18 reactions and 11 genes.
The model assigns no subsystems; reactions are grouped by the KEGG pathway of their KEGG reaction, so a group may be only a fragment of its pathway. Arrows are two-way because the pipeline did not curate directions.

reaction | equation | compartment | EC | gene rule | PMID
MNXR56242_i: 1-Acyl-sn-glycero-3-phosphoethanolamine aldehydohydrolase | H2O + 1-acyl-sn-glycero-3-phosphoethanolamine ⇌ H(+) + sn-glycero-3-phosphoethanolamine zwitterion + fatty acid anion | intracellular | 3.1.1.5 | uc509_1521 | -
MNXR5602_i: L-2-Lysophosphatidylethanolamine aldehydohydrolase | H2O + 2-acyl-sn-glycero-3-phosphoethanolamine ⇌ sn-glycero-3-phosphoethanolamine zwitterion + fatty acid anion | intracellular | 3.1.1.5 | uc509_1521 | -
MNXR56382_i: R02744 | H2O + 2-acylglycerophosphocholine ⇌ H(+) + L-alpha-glycerophosphocholine + fatty acid anion | intracellular | 3.1.1.5 | uc509_1521 | -
MNXR54747_i: 1-Acyl-sn-glycero-3-phosphocholine acylhydrolase | H2O + 1-acylglycerophosphocholine ⇌ L-alpha-glycerophosphocholine + fatty acid anion | intracellular | 3.1.1.4, 3.1.1.5 | uc509_1521 | -
MNXR2802_i: sn-Glycero-3-phosphocholine glycerophosphohydrolase | H2O + L-alpha-glycerophosphocholine ⇌ H(+) + sn-glycerol 3-phosphate(2-) + choline | intracellular | 3.1.4.2, 3.1.4.46 | uc509_0036 | -
MNXR6027_i: acyl-CoA:sn-glycerol-3-phosphate 1-O-acyltransferase | CoA + 1-acyl-sn-glycerol 3-phosphate ⇌ acyl-CoA + sn-glycerol 3-phosphate(2-) | intracellular | 2.3.1.15 | uc509_0045 or uc509_1031 | -
MNXR7806_i: acyl-CoA:1-acyl-sn-glycerol-3-phosphate 2-O-acyltransferase | a 1,2-diacylglycerol-3-phosphate + CoA ⇌ 1-acyl-sn-glycerol 3-phosphate + acyl-CoA | intracellular | 2.3.1.51 | uc509_0093 | -
MNXR2803_i: sn-Glycero-3-phosphoethanolamine glycerophosphohydrolase | H2O + sn-glycero-3-phosphoethanolamine zwitterion ⇌ H(+) + ethanolamine + sn-glycerol 3-phosphate(2-) | intracellular | 3.1.4.2, 3.1.4.46 | uc509_0036 | -
MNXR2438_i: sn-Glycerol-3-phosphate:NAD+ 2-oxidoreductase | H(+) + NADH(2-) + glycerone phosphate ⇌ sn-glycerol 3-phosphate(2-) + NAD(+) | intracellular | 1.1.1.261, 1.1.1.8, 1.1.1.94 | uc509_1352 | -
MNXR2439_i: sn-Glycerol-3-phosphate:NADP+ 2-oxidoreductase | H(+) + NADPH + glycerone phosphate ⇌ NADP(+) + sn-glycerol 3-phosphate(2-) | intracellular | 1.1.1.261, 1.1.1.94 | uc509_1352 | -
MNXR55514_i: sn-Glycerol-3-phosphate:(acceptor) 2-oxidoreductase | H(+) + sn-glycerol 3-phosphate(2-) + FAD ⇌ H(+) + FADH2 + glycerone phosphate | intracellular | 1.1.5.3, 1.1.99.5 | uc509_1378 | -
MNXR1099_i: CDP-diacylglycerol:sn-glycerol-3-phosphate 3-phosphatidyltransferase | H(+) + CMP + 3-(3-sn-phosphatidyl)-sn-glycerol 1-phosphate ⇌ a CDP-diacylglycerol + sn-glycerol 3-phosphate(2-) | intracellular | 2.7.8.5 | uc509_1936 | -
MNXR5890_i: CTP:phosphatidate cytidyltransferase | H(+) + diphosphate(3-) + a CDP-diacylglycerol ⇌ H(+) + a 1,2-diacylglycerol-3-phosphate + CTP(3-) | intracellular | 2.7.7.41 | uc509_2110 | -
MNXR1417_i: ATP:1,2-diacylglycerol 3-phosphotransferase | H(+) + a 1,2-diacylglycerol-3-phosphate + ADP ⇌ ATP + 1,2-diacyl-sn-glycerol | intracellular | 2.7.1.107 | uc509_1087 | -
MNXR4097_i: 1,2-diacyl-sn-glycerol 3-phosphate phosphohydrolase | 1,2-diacyl-sn-glycerol + phosphate ⇌ a 1,2-diacylglycerol-3-phosphate + H2O | intracellular | 3.1.3.4, 3.1.3.81 | uc509_1087 | -
MNXR61271_i: CTP:1,2-diacyl-sn-glycerol 3-phosphotransferase | H(+) + a 1,2-diacylglycerol-3-phosphate + CDP ⇌ 1,2-diacyl-sn-glycerol + CTP(3-) | intracellular | 2.7.1.174 | uc509_1087 | -
MNXR59314_i: CDP-diacylglycerol:phosphatidylglycerol 3-phosphatidyltransferase | H(+) + CMP + a cardiolipin ⇌ a CDP-diacylglycerol + sn-glycerol 3-phosphate(2-) | intracellular | 2.7.8.-, 2.7.8.5 | uc509_1012 | -
MNXR56282_i: R07390 | alditol + a cardiolipin ⇌ 2 sn-glycerol 3-phosphate(2-) | intracellular | 2.7.8.- | uc509_1012 | -